. (ModelSEED/MicrobiomeNotebooks): Pyruvate metabolism
Organism: Bilophila wadsworthia ATCC 49260
7 reactions and 14 genes.
The model file names no subsystems; reactions are grouped by the subsystem or pathway that their identifiers have in BiGG, VMH, KEGG or MetaCyc, so a group may be only a fragment of its pathway.

reaction | equation | compartment | EC | gene rule | PMID
(R)-S-Lactoylglutathione hydrolase | H2O + (R)-S-Lactoylglutathione → GSH + H+ + D-Lactate | cytosol | 3.1.2.6 | MLHPCA_02385 or MLHPCA_15725 | -
ATP:pyruvate,water phosphotransferase | H2O + ATP + Pyruvate → Phosphate + AMP + Phosphoenolpyruvate + 3 H+ | cytosol | 2.7.9.2 | MLHPCA_14075 | -
ATP:pyruvate,phosphate phosphotransferase | ATP + Phosphate + Pyruvate → PPi + AMP + Phosphoenolpyruvate + 2 H+ | cytosol | 2.7.9.1 | MLHPCA_13770 | -
(S)-malate:NAD+ oxidoreductase (decarboxylating) | NAD + L-Malate → NADH + CO2 + Pyruvate | cytosol | 1.1.1.38, 1.1.1.39 | MLHPCA_13930 | -
Acetyl-CoA:formate C-acetyltransferase | CoA + Pyruvate → Acetyl-CoA + Formate | cytosol | 2.3.1.54 | MLHPCA_01060 or MLHPCA_03760 or MLHPCA_15215 or MLHPCA_19545 or MLHPCA_19555 or MLHPCA_19560 | -
acetyl-CoA:glyoxylate C-acetyltransferase (thioester-hydrolysing, carboxymethyl-forming) | H2O + Acetyl-CoA + Glyoxalate → CoA + H+ + L-Malate | cytosol | 2.3.3.9, 4.1.3.2 | MLHPCA_11630 | -
(S)-Malate:NADP+ oxidoreductase(oxaloacetate-decarboxylating) | NADP + L-Malate → NADPH + CO2 + Pyruvate | cytosol | 1.1.1.40 | MLHPCA_03265 or MLHPCA_04550 or MLHPCA_13930 | -

Genes: MLHPCA_14075, MLHPCA_13770, MLHPCA_13930, MLHPCA_03265, MLHPCA_04550, MLHPCA_02385, MLHPCA_15725, MLHPCA_01060, MLHPCA_03760, MLHPCA_15215, MLHPCA_19545, MLHPCA_19555, MLHPCA_19560, MLHPCA_11630